One subsystem of AGORA2 Finegoldia magna ATCC 29328, a genome-scale metabolic model of Finegoldia magna ATCC 29328, version 2.01: 12 reactions and 10 genes.

- ATP + 2-deoxy-D-ribose => 2-deoxy-D-ribose 5-phosphate(2-) + ADP + H+ in the cytosol. Deoxyribokinase (EC 2.7.1.15), encoded by g.927.peg.301.
- 2-deoxy-D-ribose 5-phosphate(2-) <=> Acetaldehyde + Glyceraldehyde 3-phosphate in the cytosol. 2-Deoxy-D-ribose-5-phosphate acetaldehyde-lyase (EC 4.1.2.4), encoded by g.927.peg.1515.
- Glyceraldehyde 3-phosphate + Sedoheptulose 7-phosphate <=> D-Erythrose 4-phosphate + D-Fructose 6-phosphate in the cytosol. Transaldolase (EC 2.2.1.2), encoded by 334413.6.1756_41.peg.
- Sedoheptulose 1,7-bisphosphate <=> Dihydroxyacetone phosphate + D-Erythrose 4-phosphate in the cytosol. Sedoheptulose 1,7-bisphosphate D-glyceraldehyde-3-phosphate-lyase (EC 4.1.2.13), encoded by g.927.peg.951.
- D-Erythrose 4-phosphate + D-xylulose 5-phosphate(2-) <=> D-Fructose 6-phosphate + Glyceraldehyde 3-phosphate in the cytosol. Transketolase (EC 2.2.1.1), encoded by 334413.6.1001_42.peg.
- alpha-D-Ribose 5-phosphate + D-xylulose 5-phosphate(2-) <=> Glyceraldehyde 3-phosphate + Sedoheptulose 7-phosphate in the cytosol. Transketolase (EC 2.2.1.1), encoded by 334413.6.1001_42.peg.
- ATP + Sedoheptulose 7-phosphate => ADP + H+ + Sedoheptulose 1,7-bisphosphate in the cytosol. ATPSedoheptulose 7-phosphate 1-phosphotransferase (EC 2.7.1.11), encoded by g.927.peg.506.
- ATP + D-ribose => ADP + H+ + alpha-D-Ribose 5-phosphate in the cytosol. Ribokinase (EC 2.7.1.15), encoded by g.927.peg.301.
- ATP + alpha-D-Ribose 5-phosphate <=> AMP + H+ + 5-Phospho-alpha-D-ribose 1-diphosphate in the cytosol. Phosphoribosylpyrophosphate Synthetase (EC 2.7.6.1), encoded by g.927.peg.69.
- alpha-D-Ribose 5-phosphate <=> D-ribulose 5-phosphate(2-) in the cytosol. Ribose-5-Phosphate Isomerase (EC 5.3.1.6), encoded by 334413.6.peg.546.
- D-ribulose 5-phosphate(2-) <=> D-xylulose 5-phosphate(2-) in the cytosol. Ribulose 5-Phosphate 3-Epimerase (EC 5.1.3.1), encoded by g.927.peg.1354.
- ATP + D-ribulose => ADP + H+ + D-ribulose 5-phosphate(2-) in the cytosol. D-Ribulokinase (EC 2.7.1.47), encoded by g.927.peg.1678.

Subsystem: Pentose phosphate pathway